Vitamin B6 metabolism in Corynebacterium massiliense DSM 45435
Subsystem of 1121364.3 (emmamglass/ProbioticsAndWomensHealth), a genome-scale metabolic model of Corynebacterium massiliense DSM 45435. It holds 8 reactions and 6 genes.
The model file names no subsystems; reactions are grouped by the subsystem or pathway that their identifiers have in BiGG, VMH, KEGG or MetaCyc, so a group may be only a fragment of its pathway.
The model names genes by KEGG entries, such as csx:CSING_04315. These are probably homologs, not this organism's own genes.

reaction | equation | compartment | EC | gene rule | PMID
rxn03445_c: O-Phospho-4-hydroxy-L-threonine:2-oxoglutarate aminotransferase | 4-(Phosphonooxy)-threonine + 2-Oxoglutarate ⇌ 2-Oxo-3-hydroxy-4-phosphobutanoate + L-Glutamate | cytosol | 2.6.1.52 | csx:CSING_04315 | -
rxn03951_c: NAD-dependent threonine 4-phosphate dehydrogenase | NAD + 4-(Phosphonooxy)-threonine ⇌ 2-Amino-3-oxo-4-phosphonooxybutyrate + NADH + H+ | cytosol | 1.1.1.262 | rhj:HZY79_12550 | -
rxn05116_c: rxn05116 | H+ + 2-Amino-3-oxo-4-phosphonooxybutyrate → 3-Amino-2-oxopropyl phosphate + CO2 | cytosol | - | rhj:HZY79_12550 | -
rxn38692_c: 2.7.1.35 (Plastidal) | Pyridoxol + ATP ⇌ Pyridoxine phosphate + ADP + H+ | cytosol | 2.7.1.-, 2.7.1.35 | rsk:RSKD131_0231 or ccj:UL81_08505 | -
rxn38694_c: 2.7.1.35 (Plastidal) | PM + ATP ⇌ Pyridoxamine phosphate + ADP + H+ | cytosol | 2.7.1.35 | rsk:RSKD131_0231 or ccj:UL81_08505 | -
rxn38275_c: PYRIDOXINE-4-DEHYDROGENASE-RXN | NADP + Pyridoxol ⇌ NADPH + H+ + Pyridoxal | cytosol | 1.1.1.65 | bur:Bcep18194_B2855 | -
rxn38691_c: Rxnbwi-11.D | Pyridoxal + ATP ⇌ Pyridoxal phosphate + ADP + H+ | cytosol | 2.7.1.35 | rsk:RSKD131_0231 or ccj:UL81_08505 | -
rxn03446_c: O-Phospho-4-hydroxy-L-threonine phospho-lyase (adding water) | H2O + 4-(Phosphonooxy)-threonine → 4-Hydroxy-L-threonine + Phosphate | cytosol | 4.2.3.1 | cee:CENDO_08035 | -